Ascorbate and aldarate metabolism in Acidaminococcus fermentans (metagenomic species pangenome msp_0696)
Subsystem of Gut microbiome atlas model msp_0696, a genome-scale metabolic model of Acidaminococcus fermentans (metagenomic species pangenome msp_0696). It holds 7 reactions.
The model file names no subsystems; reactions are grouped by the subsystem or pathway that their identifiers have in BiGG, VMH, KEGG or MetaCyc, so a group may be only a fragment of its pathway.

reaction | equation | compartment | EC | gene rule | PMID
rxn02122: D-Glucuronolactone:NAD+ oxidoreductase | 2 H2O + NAD + Glucurone -> NADH + 3 H+ + D-Glucarate | cytosol | 1.2.1.3 | - | -
rxn01989: D-Glucarate hydro-lyase | D-Glucarate -> H2O + 5-Dehydro-4-deoxy-D-glucarate | cytosol | 4.2.1.40 | - | -
rxn01990: 5-Dehydro-4-deoxy-D-glucarate tartronate-semialdehyde-lyase | 5-Dehydro-4-deoxy-D-glucarate <-> Pyruvate + Tartronate semialdehyde | cytosol | 4.1.2.20 | - | -
rxn02346 | Pyruvate + Tartronate semialdehyde <-> 2-Dehydro-3-deoxy-D-glucarate | cytosol | 4.1.2.20 | - | -
rxn07845: D-glucarate hydro-lyase | D-Glucarate -> H2O + 2-Dehydro-3-deoxy-D-glucarate | cytosol | 4.2.1.40 | - | -
rxn03887: D-galactarate hydro-lyase | D-Mucic acid -> H2O + 5-Dehydro-4-deoxy-D-glucarate | cytosol | 4.2.1.42 | - | -
rxn07489 | H2O + L-Galactose 1-phosphate -> Phosphate + H+ + L-Galactose | cytosol | 3.1.3.- | - | -